One subsystem of Path2Models BMID000000141385, a genome-scale metabolic model of Campylobacter fetus subsp. fetus (strain 82-40): 21 reactions and 19 genes.
The model assigns no subsystems; reactions are grouped by the KEGG pathway of their KEGG reaction, so a group may be only a fragment of its pathway. Arrows are two-way because the pipeline did not curate directions.

1. D-fructose-1,6-bisphosphate D-glyceraldehyde-3-phosphate-lyase (glycerone-phosphate-forming), EC 4.1.2.13
   D-fructofuranose 1,6-bisphosphate(4-) ⇌ D-glyceraldehyde 3-phosphate + glycerone phosphate  (intracellular)
   Genes: CFF8240_0515

2. D-glyceraldehyde-3-phosphate:NAD+ oxidoreductase (phosphorylating), EC 1.2.1.12, 1.2.1.13, 1.2.1.59
   H(+) + NADH(2-) + 3-phosphonato-D-glyceroyl phosphate(4-) ⇌ D-glyceraldehyde 3-phosphate + NAD(+) + phosphate  (intracellular)
   Genes: CFF8240_1429

3. D-glyceraldehyde-3-phosphate aldose-ketose-isomerase, EC 5.3.1.1
   glycerone phosphate ⇌ D-glyceraldehyde 3-phosphate  (intracellular)
   Genes: CFF8240_1427

4. D-glyceraldehyde-3-phosphate:NADP+ oxidoreductase (phosphorylating), EC 1.2.1.13, 1.2.1.59
   H(+) + 3-phosphonato-D-glyceroyl phosphate(4-) + NADPH ⇌ NADP(+) + D-glyceraldehyde 3-phosphate + phosphate  (intracellular)
   Genes: CFF8240_1429

5. enzyme N6-(dihydrolipoyl)lysine:NAD+ oxidoreductase, EC 1.8.1.4
   H(+) + NADH(2-) + Enzyme N6-(lipoyl)lysine ⇌ dihydrolipoylprotein + NAD(+)  (intracellular)
   Genes: CFF8240_0906 or CFF8240_0907 or CFF8240_0908 or CFF8240_0909

6. D-Fructose-1,6-bisphosphate 1-phosphohydrolase, EC 3.1.3.11
   H2O + D-fructofuranose 1,6-bisphosphate(4-) ⇌ beta-D-fructofuranose 6-phosphate(2-) + phosphate  (intracellular)
   Genes: CFF8240_0794

7. alpha-D-Glucose 6-phosphate ketol-isomerase, EC 5.3.1.9
   beta-D-fructofuranose 6-phosphate(2-) ⇌ alpha-D-glucose 6-phosphate(2-)  (intracellular)
   Genes: CFF8240_0079

8. alpha-D-Glucose 1-phosphate 1,6-phosphomutase, EC 5.4.2.10, 5.4.2.2, 5.4.2.5, 5.4.2.6, 5.4.2.8
   alpha-D-glucose 6-phosphate(2-) ⇌ alpha-D-glucose 1-phosphate(2-)  (intracellular)
   Genes: CFF8240_0102

9. alpha-D-Glucose 6-phosphate ketol-isomerase, EC 5.1.3.15, 5.3.1.9
   alpha-D-glucose 6-phosphate(2-) ⇌ beta-D-glucose 6-phosphate(2-)  (intracellular)
   Genes: CFF8240_0079

10. D-glucose-6-phosphate aldose-ketose-isomerase, EC 5.3.1.9
   beta-D-fructofuranose 6-phosphate(2-) ⇌ beta-D-glucose 6-phosphate(2-)  (intracellular)
   Genes: CFF8240_0079

11. ATP:D-fructose-6-phosphate 1-phosphotransferase, EC 2.7.1.11
   H(+) + D-fructofuranose 1,6-bisphosphate(4-) + ADP ⇌ ATP + beta-D-fructofuranose 6-phosphate(2-)  (intracellular)
   Genes: CFF8240_0794

12. ADP:D-fructose-6-phosphate 1-phosphotransferase, EC 2.7.1.146
   H(+) + AMP + D-fructofuranose 1,6-bisphosphate(4-) ⇌ ADP + beta-D-fructofuranose 6-phosphate(2-)  (intracellular)
   Genes: CFF8240_0794

13. ATP:3-phospho-D-glycerate 1-phosphotransferase, EC 2.7.2.3
   3-phosphonato-D-glyceroyl phosphate(4-) + ADP ⇌ 3-phospho-D-glycerate + ATP  (intracellular)
   Genes: CFF8240_1428

14. 2-Phospho-D-glycerate 2,3-phosphomutase, EC 5.4.2.1, 5.4.2.4
   3-phospho-D-glycerate ⇌ 2-phospho-D-glycerate  (intracellular)
   Genes: CFF8240_1360

15. 2-phospho-D-glycerate hydro-lyase (phosphoenolpyruvate-forming), EC 4.2.1.11
   H2O + phosphoenolpyruvate ⇌ 2-phospho-D-glycerate  (intracellular)
   Genes: CFF8240_0200

16. ATP:pyruvate 2-O-phosphotransferase, EC 2.7.1.40
   pyruvate + ATP ⇌ H(+) + ADP + phosphoenolpyruvate  (intracellular)
   Genes: CFF8240_0630 or CFF8240_0233

17. ATP:oxaloacetate carboxy-lyase (transphosphorylating;phosphoenolpyruvate-forming), EC 4.1.1.49
   CO(2) + ADP + phosphoenolpyruvate ⇌ ATP + oxaloacetate  (intracellular)
   Genes: CFF8240_1294

18. GTP:oxaloacetate carboxy-lyase (adding GTP;phosphoenolpyruvate-forming), EC 4.1.1.32
   H(+) + oxaloacetate + GTP ⇌ CO(2) + GDP(2-) + phosphoenolpyruvate  (intracellular)
   Genes: CFF8240_1294

19. pyruvate:thiamin diphosphate acetaldehydetransferase (decarboxylating), EC 1.2.4.1, 2.2.1.6, 4.1.1.1
   H(+) + H(+) + pyruvate + Thiamine diphosphate ⇌ CO(2) + 2-Hydroxyethyl-ThPP  (intracellular)
   Genes: CFF8240_0816 or CFF8240_0817

20. ITP:oxaloacetate carboxy-lyase (adding ITP; phosphoenolpyruvate-forming), EC 4.1.1.32, 4.1.1.49
   H(+) + CO(2) + phosphoenolpyruvate + IDP ⇌ ITP(3-) + oxaloacetate  (intracellular)
   Genes: CFF8240_1294

21. pyruvate:ferredoxin 2-oxidoreductase (CoA-acetylating), EC 1.2.7.-, 1.2.7.1
   H(+) + CO(2) + reduced ferredoxin + acetyl-CoA(4-) ⇌ CoA + oxidized ferredoxin + pyruvate  (intracellular)
   Genes: CFF8240_0392

Subsystem: Glycolysis / Gluconeogenesis